Lactobacillus equicursoris DSM 19284 = JCM 14600 = CIP 110162 (Tjmoutinho/Lactobacillus): genome-scale metabolic model of Lactobacillus equicursoris DSM 19284 = JCM 14600 = CIP 110162
File 1293597.4.xml in the GitHub repository Tjmoutinho/Lactobacillus.

The model has 968 reactions, 1067 metabolites and 463 genes. Metabolites by compartment: cytosol 980, extracellular 87.
The model file names no subsystems; reactions are grouped by the subsystem or pathway that their identifiers have in BiGG, VMH, KEGG or MetaCyc, so a group may be only a fragment of its pathway.

Subsystems (reactions, genes):
- Reactions with no subsystem: 273, 188
- Transport: 88, 70
- Exchange and demand reactions: 88, 0
- Purine metabolism: 42, 35
- Pyrimidine metabolism: 35, 34
- Porphyrin and chlorophyll metabolism: 24, 2
- Glycolysis / Gluconeogenesis: 19, 27
- Fatty acid biosynthesis: 18, 4
- Galactose metabolism: 16, 16
- Arginine and proline metabolism: 15, 10
- Glycine, serine and threonine metabolism: 15, 16
- Amino sugar and nucleotide sugar metabolism: 14, 14
- Cysteine and methionine metabolism: 13, 11
- Pentose phosphate pathway: 12, 11
- Pantothenate and CoA biosynthesis: 10, 5
- Alanine, aspartate and glutamate metabolism: 10, 9
- One carbon pool by folate: 10, 6
- Starch and sucrose metabolism: 9, 10
- Glycerophospholipid metabolism: 9, 9
- Pyruvate metabolism: 9, 11
- Terpenoid backbone biosynthesis: 9, 8
- Riboflavin metabolism: 8, 6
- Nicotinate and nicotinamide metabolism: 8, 7
- Peptidoglycan biosynthesis: 7, 5
- Lysine biosynthesis: 7, 4
- Vitamin B6 metabolism: 7, 5
- Fructose and mannose metabolism: 7, 8
- Pentose and glucuronate interconversions: 7, 7
- Naphthalene degradation: 7, 4
- Streptomycin biosynthesis: 6, 7
- Propanoate metabolism: 6, 7
- Primary bile acid biosynthesis: 6, 3
- Fatty acid elongation: 6, 1
- Anthocyanin biosynthesis: 6, 2
- Ubiquinone and other terpenoid-quinone biosynthesis: 6, 0
- Tryptophan metabolism: 5, 2
- Histidine metabolism: 5, 5
- Phenylalanine, tyrosine and tryptophan biosynthesis: 4, 4
- Atrazine degradation: 4, 3
- Retinol metabolism: 4, 4
- Valine, leucine and isoleucine degradation: 4, 2
- Thiamine metabolism: 4, 4
- Tyrosine metabolism: 4, 5
- Sphingolipid metabolism: 3, 2
- Geraniol degradation: 3, 1
- Chloroalkane and chloroalkene degradation: 3, 4
- Drug metabolism - cytochrome P450: 3, 3
- Glyoxylate and dicarboxylate metabolism: 3, 3
- Glutathione metabolism: 3, 3
- Glycerolipid metabolism: 3, 5
- Benzoate degradation: 3, 2
- D-Glutamine and D-glutamate metabolism: 3, 3
- Limonene and pinene degradation: 2, 1
- Methane metabolism: 2, 5
- beta-Alanine metabolism: 2, 2
- Ascorbate and aldarate metabolism: 2, 2
- Taurine and hypotaurine metabolism: 2, 3
- Phenylalanine metabolism: 2, 3
- Fatty Acid Degradation: 2, 4
- Steroid biosynthesis: 2, 1
- Carbon fixation in photosynthetic organisms: 2, 2
- Ether lipid metabolism: 2, 1
- Polycyclic aromatic hydrocarbon degradation: 2, 1
- Lysine degradation: 2, 1
- D-Alanine metabolism: 2, 2
- Carotenoid biosynthesis: 2, 3
- Glycosphingolipid biosynthesis - ganglio series: 2, 2
- Drug metabolism - other enzymes: 2, 2
- Folate biosynthesis: 2, 1
- S-adenosyl-L-methionine cycle I: 1, 1
- homospermidine biosynthesis: 1, 1
- (aminomethyl)phosphonate degradation: 1, 1
- Tropane, piperidine and pyridine alkaloid biosynthesis: 1, 1
- Phosphonate and phosphinate metabolism: 1, 1
- pyruvate fermentation to opines: 1, 1
- L-proline biosynthesis II (from arginine): 1, 1
- poly(ribitol phosphate) wall teichoic acid biosynthesis I (B. subtilis): 1, 1
- fructan biosynthesis: 1, 1
- glycerol degradation I: 1, 2
- citrate lyase activation: 1, 1
- Inositol phosphate metabolism: 1, 1
- Clavulanic acid biosynthesis: 1, 1
- Synthesis and degradation of ketone bodies: 1, 1
- succinoglycan biosynthesis: 1, 3
- Flavone and flavonol biosynthesis: 1, 1
- Butanoate metabolism: 1, 1
- rubber biosynthesis: 1, 1
- Nitrogen metabolism: 1, 1
- sophoraflavanone G biosynthesis: 1, 1
- heterolactic fermentation: 1, 1
- ATP biosynthesis: 1, 5
- Citrate cycle (TCA cycle): 1, 1
- Lipopolysaccharide biosynthesis: 1, 1
- superpathway of methylglyoxal degradation: 1, 4
- dibenzothiophene desulfurization: 1, 1
- lactose degradation II: 1, 1
- Cyanoamino acid metabolism: 1, 1
- Metabolism of xenobiotics by cytochrome P450: 1, 3
- L-methionine salvage from L-homocysteine: 1, 1
- vicianin bioactivation: 1, 1
- L-lysine biosynthesis V: 1, 1
- C5-Branched dibasic acid metabolism: 1, 1
- sedoheptulose bisphosphate bypass: 1, 4
- pentose phosphate pathway (oxidative branch) I: 1, 1
- 2'-deoxymugineic acid phytosiderophore biosynthesis: 1, 1
- superpathway of pentose and pentitol degradation: 1, 1
- enterobacterial common antigen biosynthesis: 1, 0
- L-leucine degradation I: 1, 0
- L-isoleucine degradation I: 1, 0
- superpathway of chorismate metabolism: 1, 0

Biomass reaction GramPositiveBiomass auto biomass: 41.2914 ATP + 0.00793966 NAD + 0.00793966 NADP + 0.00793966 CoA + 0.00793966 FAD + 0.00793966 Pyridoxal phosphate + 0.00793966 S-Adenosyl-L-methionine + 0.261005 L-Glutamate + 0.00793966 Heme + 0.00793966 Mn2+ + 0.409331 Glycine + 0.00793966 Zn2+ + 0.267561 L-Alanine + 0.0424026 GTP + 0.323695 L-Lysine + 0.148326 L-Aspartate + 0.00793966 GSH + 0.00793966 Sulfate + 0.193398 L-Arginine + 0.0261242 CTP + 0.261005 L-Glutamine + 0.216753 L-Serine + 0.00793966 TPP + 0.00793966 Cu2+ + 0.113498 L-Methionine + 0.0282247 UTP + 0.00793966 Ca2+ + 0.0544956 L-Tryptophan + 0.176189 L-Phenylalanine + 41.257 H+ + 0.11104 L-Tyrosine + 0.056954 L-Cysteine + 0.00793966 Tetrahydrofolate + 0.00793966 Cl- + 0.34746 L-Leucine + 0.0140524 dATP + 0.00793966 Putrescine + 0.0819482 L-Histidine + 0.161028 L-Proline + 0.148326 L-Asparagine + 0.00793966 Co2+ + 0.307716 L-Valine + 0.186842 L-Threonine + 0.00793966 Calomide + 0.00793966 10-Formyltetrahydrofolate + 0.00793966 K+ + 0.00793966 Riboflavin + 0.0128216 dGTP + 0.00793966 Mg + 0.00793966 Spermidine + 0.270429 L-Isoleucine + 0.00793966 5-Methyltetrahydrofolate + 0.0128216 dCTP + 0.0140524 TTP + 0.00793966 Siroheme + 0.00180606 Bactoprenyl diphosphate + 0.00793966 Fe2+ + 0.00793966 fe3 + 0.00180606 tcam + 0.00793966 ACP + 0.00793966 2-Demethylmenaquinone 8 + 0.00793966 Menaquinone 8 + 0.00858713 phosphatidylethanolamine dioctadecanoyl + 0.00858713 Phosphatidylglycerol dioctadecanoyl + 0.00793966 Ubiquinone-8 + 0.00180606 Peptidoglycan polymer (n subunits) + 0.00180606 glycerol teichoic acid (n=45), linked, unsubstituted + 0.00180606 glycerol teichoic acid (n=45), linked, D-ala substituted + 0.00180606 glycerol teichoic acid (n=45), linked, glucose substituted + 0.00858713 Diisoheptadecanoylphosphatidylethanolamine + 0.00858713 Dianteisoheptadecanoylphosphatidylethanolamine + 0.00858713 Diisoheptadecanoylphosphatidylglycerol + 0.00858713 Dianteisoheptadecanoylphosphatidylglycerol + 0.00180606 Stearoyllipoteichoic acid (n=24), linked, unsubstituted + 0.00180606 Isoheptadecanoyllipoteichoic acid (n=24), linked, unsubstituted + 0.00180606 Anteisoheptadecanoyllipoteichoic acid (n=24), linked, unsubstituted + 0.00180606 Stearoyllipoteichoic acid (n=24), linked, glucose substituted + 0.00180606 Isoheptadecanoyllipoteichoic acid (n=24), linked, glucose substituted + 0.00180606 Anteisoheptadecanoyllipoteichoic acid (n=24), linked, glucose substituted + 0.00180606 Stearoyllipoteichoic acid (n=24), linked, N-acetyl-D-glucosamine + 0.00180606 Isoheptadecanoyllipoteichoic acid (n=24), linked, N-acetyl-D-glucosamine + 0.00180606 Anteisoheptadecanoyllipoteichoic acid (n=24), linked, N-acetyl-D-glucosamine + 0.00180606 Stearoyllipoteichoic acid (n=24), linked, D-alanine substituted + 0.00180606 Isoheptadecanoyllipoteichoic acid (n=24), linked, D-alanine substituted + 0.00180606 Anteisoheptadecanoyllipoteichoic acid (n=24), linked, D-alanine substituted + 0.00858713 Stearoylcardiolipin (B. subtilis) + 0.00858713 Isoheptadecanoylcardiolipin (B. subtilis) + 0.00858713 Anteisoheptadecanoylcardiolipin (B. subtilis) + Protein biosynthesis + DNA replication + RNA transcription => 45.354 H2O + 41.257 ADP + 41.2491 Phosphate + 0.184894 PPi + 0.00793966 Dimethylbenzimidazole + 0.00793966 Cobinamide + Biomass + 0.00793966 apo-ACP + 0.00722423 Peptidoglycan polymer (n-1 subunits)